# Cardiolipin Biosynthesis CL(i-13:0/i-16:0/18:0/19:0) (SMP0443146)

Organism: Homo sapiens
Category: Metabolite Pathway / Metabolic

## Summary
Cardiolipin (CL) is an important component of the inner mitochondrial membrane where it constitutes about 20% of the total lipid composition. It is essential for the optimal function of numerous enzymes that are involved in mitochondrial energy metabolism (Wikipedia). Cardiolipin biosynthesis occurs mainly in the mitochondria, but there also exists an alternative synthesis route for CDP-diacylglycerol that takes place in the endoplasmic reticulum. This second route may supplement this pathway. All membrane-localized enzymes are coloured dark green in the image. First, dihydroxyacetone phosphate (or glycerone phosphate) from glycolysis is used by the cytosolic enzyme glycerol-3-phosphate dehydrogenase [NAD(+)] to synthesize sn-glycerol 3-phosphate. Second, the mitochondrial outer membrane enzyme glycerol-3-phosphate acyltransferase esterifies an acyl-group to the sn-1 position of sn-glycerol 3-phosphate to form 1-acyl-sn-glycerol 3-phosphate (lysophosphatidic acid or LPA). Third, the enzyme 1-acyl-sn-glycerol-3-phosphate acyltransferase converts LPA into phosphatidic acid (PA or 1,2-diacyl-sn-glycerol 3-phosphate) by esterifying an acyl-group to the sn-2 position of the glycerol backbone. PA is then transferred to the inner mitochondrial membrane to continue cardiolipin synthesis. Fourth, magnesium-dependent phosphatidate cytidylyltransferase catalyzes the conversion of PA into CDP-diacylglycerol. Fifth, CDP-diacylglycerol--glycerol-3-phosphate 3-phosphatidyltransferase synthesizes phosphatidylglycerophosphate (PGP). Sixth, phosphatidylglycerophosphatase and protein-tyrosine phosphatase dephosphorylates PGP to form phosphatidylglycerol (PG). Last, cardiolipin synthase catalyzes the synthesis of cardiolipin by transferring a phosphatidyl group from a second CDP-diacylglycerol to PG. It requires a divalent metal cation cofactor.

## References
PMID 16678169, PMID 21173190, PMID 22409430, PMID 16460752, PMID 24549054, PMID 7772607, PMID 14702039, PMID 17974005